Carbon fixation in photosynthetic organisms in Mahella australiensis (strain DSM 15567 / CIP 107919 / 50-1 BON)
Subsystem of Path2Models BMID000000141131, a genome-scale metabolic model of Mahella australiensis (strain DSM 15567 / CIP 107919 / 50-1 BON). It holds 19 reactions and 41 genes.
The model assigns no subsystems; reactions are grouped by the KEGG pathway of their KEGG reaction, so a group may be only a fragment of its pathway. Arrows are two-way because the pipeline did not curate directions.

reaction | equation | compartment | EC | gene rule | PMID
D-fructose-1,6-bisphosphate D-glyceraldehyde-3-phosphate-lyase (glycerone-phosphate-forming) | D-fructofuranose 1,6-bisphosphate(4-) ⇌ D-glyceraldehyde 3-phosphate + glycerone phosphate | intracellular | 4.1.2.13 | Mahau_0254 or Mahau_0823 or Mahau_1377 or MetaCyc_GH33_256_MONOMER or MetaCyc_GH33_1715_MONOMER | -
D-glyceraldehyde-3-phosphate:NAD+ oxidoreductase (phosphorylating) | H(+) + NADH(2-) + 3-phosphonato-D-glyceroyl phosphate(4-) ⇌ D-glyceraldehyde 3-phosphate + NAD(+) + phosphate | intracellular | 1.2.1.12, 1.2.1.13, 1.2.1.59 | Mahau_1481 or MetaCyc_GH33_1519_MONOMER | -
D-glyceraldehyde-3-phosphate aldose-ketose-isomerase | glycerone phosphate ⇌ D-glyceraldehyde 3-phosphate | intracellular | 5.3.1.1 | Mahau_1479 or MetaCyc_GH33_1517_MONOMER | -
Sedoheptulose-7-phosphate:D-glyceraldehyde-3-phosphate glycolaldehyde transferase | sedoheptulose 7-phosphate(2-) + D-glyceraldehyde 3-phosphate ⇌ D-xylulose 5-phosphate(2-) + D-ribose 5-phosphate | intracellular | 2.2.1.1 | Mahau_0475 or Mahau_0476 or Mahau_1723 or Mahau_1724 or Mahau_2591 or Mahau_2592 or MetaCyc_GH33_489_MONOMER or MetaCyc_GH33_490_MONOMER or MetaCyc_GH33_1766_MONOMER or MetaCyc_GH33_1767_MONOMER or MetaCyc_GH33_2646_MONOMER or MetaCyc_GH33_2647_MONOMER | -
D-ribose-5-phosphate aldose-ketose-isomerase | D-ribulose 5-phosphate(2-) ⇌ D-ribose 5-phosphate | intracellular | 5.3.1.20, 5.3.1.6 | Mahau_0249 or Mahau_1766 or MetaCyc_GH33_251_MONOMER or MetaCyc_GH33_1812_MONOMER | -
D-Ribulose-5-phosphate 3-epimerase | D-xylulose 5-phosphate(2-) ⇌ D-ribulose 5-phosphate(2-) | intracellular | 5.1.3.1 | Mahau_0991 or Mahau_1767 or MetaCyc_GH33_1025_MONOMER or MetaCyc_GH33_1813_MONOMER | -
D-Fructose 6-phosphate:D-glyceraldehyde-3-phosphate glycolaldehyde transferase | D-xylulose 5-phosphate(2-) + D-erythrose 4-phosphate(2-) ⇌ D-glyceraldehyde 3-phosphate + beta-D-fructofuranose 6-phosphate(2-) | intracellular | 2.2.1.1 | Mahau_0475 or Mahau_0476 or Mahau_1723 or Mahau_1724 or Mahau_2591 or Mahau_2592 or MetaCyc_GH33_489_MONOMER or MetaCyc_GH33_490_MONOMER or MetaCyc_GH33_1766_MONOMER or MetaCyc_GH33_1767_MONOMER or MetaCyc_GH33_2646_MONOMER or MetaCyc_GH33_2647_MONOMER | -
D-glyceraldehyde-3-phosphate:NADP+ oxidoreductase (phosphorylating) | H(+) + 3-phosphonato-D-glyceroyl phosphate(4-) + NADPH ⇌ NADP(+) + D-glyceraldehyde 3-phosphate + phosphate | intracellular | 1.2.1.13, 1.2.1.59 | Mahau_1481 | -
D-Xylulose 5-phosphate D-glyceraldehyde-3-phosphate-lyase (adding phosphate; acetyl-phosphate-forming) | H2O + acetyl phosphate(2-) + D-glyceraldehyde 3-phosphate ⇌ D-xylulose 5-phosphate(2-) + phosphate | intracellular | 4.1.2.22, 4.1.2.9 | - | -
D-Fructose-1,6-bisphosphate 1-phosphohydrolase | H2O + D-fructofuranose 1,6-bisphosphate(4-) ⇌ beta-D-fructofuranose 6-phosphate(2-) + phosphate | intracellular | 3.1.3.11 | Mahau_1865 or Mahau_2254 | -
(S)-malate:NAD+ oxidoreductase (decarboxylating) | NAD(+) + (S)-malate ⇌ NADH(2-) + CO(2) + pyruvate | intracellular | 1.1.1.38, 1.1.1.39, 1.1.1.40, 4.1.1.3 | Mahau_1702 | -
ATP:oxaloacetate carboxy-lyase (transphosphorylating;phosphoenolpyruvate-forming) | CO(2) + ADP + phosphoenolpyruvate ⇌ ATP + oxaloacetate | intracellular | 4.1.1.49 | Mahau_2356 | -
L-Aspartate:2-oxoglutarate aminotransferase | oxaloacetate + L-glutamate ⇌ 2-oxoglutarate + L-aspartate(1-) | intracellular | 2.6.1.1 | Mahau_0662 or MetaCyc_GH33_681_MONOMER or MetaCyc_GH33_683_MONOMER | -
L-Alanine:2-oxoglutarate aminotransferase | pyruvate + L-glutamate ⇌ 2-oxoglutarate + L-alanine zwitterion | intracellular | 2.6.1.2 | Mahau_0662 | -
phosphate:oxaloacetate carboxy-lyase (adding phosphate;phosphoenolpyruvate-forming) | H(+) + oxaloacetate + phosphate ⇌ CO(2) + H2O + phosphoenolpyruvate | intracellular | 4.1.1.31 | Mahau_2356 | -
ATP:pyruvate,phosphate phosphotransferase | pyruvate + ATP + phosphate ⇌ H(+) + diphosphate(3-) + AMP + phosphoenolpyruvate | intracellular | 2.7.9.1 | Mahau_0283 or MetaCyc_GH33_285_MONOMER | -
(S)-malate:NAD+ oxidoreductase | H(+) + NADH(2-) + oxaloacetate ⇌ NAD(+) + (S)-malate | intracellular | 1.1.1.299, 1.1.1.37, 1.1.1.38 | MetaCyc_GH33_502_MONOMER | -
Sedoheptulose 1,7-bisphosphate D-glyceraldehyde-3-phosphate-lyase | D-erythrose 4-phosphate(2-) + glycerone phosphate ⇌ sedoheptulose 1,7-bisphosphate(4-) | intracellular | 4.1.2.-, 4.1.2.13 | Mahau_0254 or Mahau_0823 or Mahau_1377 | -
ATP:3-phospho-D-glycerate 1-phosphotransferase | 3-phosphonato-D-glyceroyl phosphate(4-) + ADP ⇌ 3-phospho-D-glycerate + ATP | intracellular | 2.7.2.3 | Mahau_1480 or MetaCyc_GH33_1518_MONOMER | -

Genes: Mahau_0254, Mahau_0823, Mahau_1377, MetaCyc_GH33_256_MONOMER, MetaCyc_GH33_1715_MONOMER, Mahau_1481, MetaCyc_GH33_1519_MONOMER, Mahau_1479, MetaCyc_GH33_1517_MONOMER, Mahau_1480, MetaCyc_GH33_1518_MONOMER, Mahau_0475, Mahau_0476, Mahau_1723, Mahau_1724, Mahau_2591, Mahau_2592, MetaCyc_GH33_489_MONOMER, MetaCyc_GH33_490_MONOMER, MetaCyc_GH33_1766_MONOMER, MetaCyc_GH33_1767_MONOMER, MetaCyc_GH33_2646_MONOMER, MetaCyc_GH33_2647_MONOMER, Mahau_0249, Mahau_1766, MetaCyc_GH33_251_MONOMER, MetaCyc_GH33_1812_MONOMER, Mahau_0991, Mahau_1767, MetaCyc_GH33_1025_MONOMER, MetaCyc_GH33_1813_MONOMER, Mahau_0662, MetaCyc_GH33_681_MONOMER, MetaCyc_GH33_683_MONOMER, Mahau_0283, MetaCyc_GH33_285_MONOMER, Mahau_1702, Mahau_2356, Mahau_1865, Mahau_2254, MetaCyc_GH33_502_MONOMER